Path2Models BMID000000140838: Synthesis and degradation of ketone bodies
Organism: Coprothermobacter proteolyticus (strain ATCC 35245 / DSM 5265 / BT)
1 reaction and 1 gene.
The model assigns no subsystems; reactions are grouped by the KEGG pathway of their KEGG reaction, so a group may be only a fragment of its pathway. Arrows are two-way because the pipeline did not curate directions.

- CoA + acetoacetyl-CoA(4-) <-> 2 acetyl-CoA(4-) in the intracellular. Acetyl-CoA:acetyl-CoA C-acetyltransferase (EC 2.3.1.16, 2.3.1.9), encoded by COPRO5265_1386.